One subsystem of EMBL GEMs Stenotrophomonas maltophilia K279a, a genome-scale metabolic model of Stenotrophomonas maltophilia K279a: 76 reactions and 60 genes.
The model file names no subsystems; reactions are grouped by the subsystem or pathway that their identifiers have in BiGG, VMH, KEGG or MetaCyc, so a group may be only a fragment of its pathway.

1. 5-dehydro-D-gluconate reductase, EC 1.1.1.69
   5-Dehydro-D-gluconate + H+ + Nicotinamide adenine dinucleotide phosphate - reduced ⇌ D-Gluconate + Nicotinamide adenine dinucleotide phosphate  (cytosol)
   Genes: K7574_RS18465 [WP_005411202_1]

2. Arabinose-5-phosphate isomerase, EC 5.3.1.13
   D-Ribulose 5-phosphate ⇌ D-Arabinose 5-phosphate  (cytosol)
   Genes: WP_012479347.1

3. N-acetylmuramate 6-phosphate hydrolase, EC 4.2.1.126
   N-acetylmuramate 6-phosphate + H2O → N-Acetyl-D-glucosamine 6-phosphate + D-Lactate  (cytosol)

4. N-acetylglucosamine-6-phosphate deacetylase, EC 3.5.1.25
   N-Acetyl-D-glucosamine 6-phosphate + H2O → Acetate + D-Glucosamine 6-phosphate  (cytosol)
   Genes: WP_005414488.1 or WP_012481526.1

5. Adenosine hydrolase, EC 3.2.2.8
   Adenosine + H2O → Adenine + D-Ribose  (cytosol)
   Genes: WP_004147861.1 or WP_012481151.1

6. Ribokinase, EC 2.7.1.15
   ATP + D-Ribose → ADP + H+ + Alpha-D-Ribose 5-phosphate  (cytosol)
   Genes: WP_005408114.1

7. Phosphopentomutase, EC 5.4.2, 5.4.2.2, 5.4.2.7
   Alpha-D-Ribose 1-phosphate ⇌ Alpha-D-Ribose 5-phosphate  (cytosol)
   Genes: WP_012479089.1

8. Ribose 5-phosphate phosphatase
   H2O + Alpha-D-Ribose 5-phosphate → Phosphate + D-Ribose  (cytosol)
   Genes: WP_044571003.1

9. Alcohol dehydrogenase (methanol), EC 1.1.1.244
   Methanol + Nicotinamide adenine dinucleotide ⇌ Formaldehyde + H+ + Nicotinamide adenine dinucleotide - reduced  (cytosol)
   Genes: WP_005408605.1

10. Alcohol dehydrogenase (glycerol), EC 1.1.1.72
   D-Glyceraldehyde + H+ + Nicotinamide adenine dinucleotide - reduced ⇌ Glycerol + Nicotinamide adenine dinucleotide  (cytosol)
   Genes: K7574_RS17490 [WP_005411008_1]

11. Glycerol kinase, EC 2.7.1.30
   ATP + Glycerol → ADP + Glycerol 3-phosphate + H+  (cytosol)
   Genes: WP_012481326.1

12. Glycerol-3-phosphate dehydrogenase (NADP), EC 1.1.1.94
   Glycerol 3-phosphate + Nicotinamide adenine dinucleotide phosphate ⇌ Dihydroxyacetone phosphate + H+ + Nicotinamide adenine dinucleotide phosphate - reduced  (cytosol)
   Genes: WP_012478742.1

13. Alkaline phosphatase, EC 3.1.3.2
   Dihydroxyacetone phosphate + H2O → Dihydroxyacetone + Phosphate  (cytosol)
   Genes: WP_005410519.1 or WP_012481402.1

14. Glycerol-3-phosphatase, EC 3.1.3.21
   Glycerol 3-phosphate + H2O → Glycerol + Phosphate  (cytosol)
   Genes: WP_044571003.1

15. Aldehyde dehydrogenase (acetaldehyde, NAD), EC 1.2.1.5
   Acetaldehyde + H2O + Nicotinamide adenine dinucleotide → Acetate + 2 H+ + Nicotinamide adenine dinucleotide - reduced  (cytosol)
   Genes: WP_012479650.1 or amaB [WP_012480007_1]

16. L-fucose isomerase, EC 5.3.1.3
   D Arabinose ⇌ D-Ribulose  (cytosol)
   Genes: WP_012479538.1

17. 3,5-cyclic-nucleotide phosphodiesterase
   H2O + Cyclic diguanosine monophosphate → H+ + 5-Phosphoguanylyl(3->5)guanosine  (cytosol)
   Genes: WP_005409495.1 or K7574_RS02350 [WP_005412097_1] or K7574_RS06040 [WP_005412645_1] or K7574_RS10005 [WP_005413261_1] or WP_012479569.1

18. Cytidine hydrolase, EC 3.2.2.8
   Cytidine + H2O → Cytosine + D-Ribose  (cytosol)
   Genes: WP_004147861.1 or WP_012481151.1

19. 2-dehydro-3-deoxygluconokinase, EC 2.7.1.45
   2-Dehydro-3-deoxy-D-gluconate + ATP → 2-Dehydro-3-deoxy-D-gluconate 6-phosphate + ADP + H+  (cytosol)
   Genes: K7574_RS10835 [WP_005409760_1]

20. D(-)-tartrate dehydratase, EC 4.2.1.81
   D-tartrate → H2O + Oxaloacetate  (cytosol)
   Genes: queD [WP_005407953_1]

21. 2-methylcitrate synthase, EC 2.3.3.5
   H2O + Oxaloacetate + Propanoyl-CoA → 2-Methylcitrate + Coenzyme A + H+  (cytosol)
   Genes: prpC [WP_005410655_1]

22. 2-methylcitrate dehydratase, EC 4.2.1.79
   2-Methylcitrate → Cis-2-Methylaconitate + H2O  (cytosol)
   Genes: WP_012481005.1

23. 2-methylisocitrate dehydratase, EC 4.2.1.99
   Cis-2-Methylaconitate + H2O ⇌ Methylisocitrate  (cytosol)
   Genes: WP_012480084.1 or WP_012480087.1 or WP_012481007.1

24. Methylisocitrate lyase, EC 4.1.3.30
   Methylisocitrate ⇌ Pyruvate + Succinate  (cytosol)
   Genes: prpB [WP_010482769_1]

25. Propanoyl-CoA: succinate CoA-transferase, EC 2.8.3.1
   Propanoyl-CoA + Succinate → Propionate (n-C3:0) + Succinyl-CoA  (cytosol)
   Genes: WP_005407828.1

26. Acetate-CoA ligase (ADP-forming), EC 6.2.1.13
   ATP + Coenzyme A + Propionate (n-C3:0) → ADP + Phosphate + Propanoyl-CoA  (cytosol)
   Genes: WP_005411661.1 or WP_012479243.1

27. Pyruvate synthase
   2-Oxobutanoate + Coenzyme A + Ferredoxin (oxidized form 4:2) ⇌ CO2 + H+ + Propanoyl-CoA + Ferredoxin (reduced form 4:2)  (cytosol)

28. 3-methyl-2-oxopentanoate dehydrogenase (ferredoxin)
   (S)-3-Methyl-2-oxopentanoate + Coenzyme A + Ferredoxin (oxidized form 4:2) ⇌ CO2 + H+ + 2-Methylbutanoyl-CoA + Ferredoxin (reduced form 4:2)  (cytosol)

29. Fructose-1-phosphate kinase, EC 2.7.1.56
   ATP + D-Fructose 1-phosphate → ADP + D-Fructose 1,6-bisphosphate + H+  (cytosol)
   Genes: WP_012480300.1

30. D-galactose 1-phosphatase, EC 3.1.3.94
   Alpha-D-Galactose 1-phosphate + H2O → D-Galactose + Phosphate  (periplasm)
   Genes: WP_012479598.1

31. A-galactosidase (melibiose), EC 3.2.1.22
   H2O + Melibiose → D-Galactose + D-Glucose  (cytosol)
   Genes: WP_044571014.1

32. Galactokinase, EC 2.7.1.6
   ATP + D-Galactose ⇌ ADP + Alpha-D-Galactose 1-phosphate + H+  (cytosol)

33. UDPglucose--hexose-1-phosphate uridylyltransferase, EC 2.7.7.12
   Alpha-D-Galactose 1-phosphate + UDPglucose ⇌ D-Glucose 1-phosphate + UDPgalactose  (cytosol)

34. Phosphoglucomutase, EC 5.4.2.5
   D-Glucose 1-phosphate ⇌ D-Glucose 6-phosphate  (cytosol)
   Genes: WP_012479030.1 or WP_012479089.1

35. Alpha,alpha-trehalose-phosphate synthase (UDP-forming), EC 2.4.1.15
   D-Glucose 6-phosphate + UDPglucose → H+ + Alpha,alpha'-Trehalose 6-phosphate + UDP  (cytosol)
   Genes: WP_012481089.1

36. Trehalose-phosphatase, EC 3.1.3.12
   H2O + Alpha,alpha'-Trehalose 6-phosphate → Phosphate + Trehalose  (cytosol)
   Genes: WP_012481087.1 or WP_012481089.1

37. Maltose trehalose isomerase, EC 5.4.99.16
   Trehalose ⇌ Maltose  (cytosol)
   Genes: WP_012480367.1

38. Amylomaltase (maltotriose), EC 2.4.1.25
   Maltose + Maltotriose → D-Glucose + Maltotetraose  (cytosol)
   Genes: WP_012480458.1

39. Amylomaltase (maltotetraose), EC 2.4.1.25
   Maltose + Maltotetraose → D-Glucose + Maltopentaose  (cytosol)
   Genes: WP_012480458.1

40. Amylomaltase (maltopentaose), EC 2.4.1.25
   Maltose + Maltopentaose → D-Glucose + Maltohexaose  (cytosol)
   Genes: WP_012480458.1

41. Amylomaltase (maltohexaose), EC 2.4.1.25
   Maltose + Maltohexaose → D-Glucose + Maltoheptaose  (cytosol)
   Genes: WP_012480458.1

42. Maltodextrin glucosidase (maltoheptaose), EC 3.2.1.20
   H2O + Maltoheptaose → D-Glucose + Maltohexaose  (cytosol)
   Genes: WP_044569629.1 or WP_044571014.1

43. Maltodextrin glucosidase (maltohexaose), EC 3.2.1.20
   H2O + Maltohexaose → D-Glucose + Maltopentaose  (cytosol)
   Genes: WP_044569629.1 or WP_044571014.1

44. Maltodextrin glucosidase (maltopentaose), EC 3.2.1.74
   H2O + Maltopentaose → D-Glucose + Maltotetraose  (cytosol)
   Genes: WP_044569629.1 or WP_044571014.1

45. Maltodextrin glucosidase (maltotetraose)
   H2O + Maltotetraose → D-Glucose + Maltotriose  (cytosol)
   Genes: WP_044569629.1 or WP_044571014.1

46. Maltodextrin glucosidase (maltotriose), EC 3.2.1.20
   H2O + Maltotriose → D-Glucose + Maltose  (cytosol)
   Genes: WP_044569629.1 or WP_044571014.1

47. Maltooligosyltrehalose synthase (maltotetraose)
   Maltotetraose → Maltosyltrehalose  (cytosol)

48. Maltooligosyltrehalose trehalohydrolase (maltosyltrehalose)
   H2O + Maltosyltrehalose → Maltose + Trehalose  (cytosol)
   Genes: WP_012480459.1

49. Maltooligosyltrehalose synthase (maltopentaose)
   Maltopentaose → Maltotriosyltrehalose  (cytosol)

50. Maltooligosyltrehalose trehalohydrolase (maltotriosyltrehalose)
   H2O + Maltotriosyltrehalose → Maltotriose + Trehalose  (cytosol)
   Genes: WP_012480459.1

51. Maltooligosyltrehalose synthase (maltohexaose)
   Maltohexaose → Maltotetraosyltrehalose  (cytosol)

52. Maltooligosyltrehalose trehalohydrolase (maltotetraosyltrehalose)
   H2O + Maltotetraosyltrehalose → Maltotetraose + Trehalose  (cytosol)
   Genes: WP_012480459.1

53. Maltooligosyltrehalose synthase (maltoheptaose)
   Maltoheptaose → Maltopentaosyltrehalose  (cytosol)

54. Maltooligosyltrehalose trehalohydrolase (maltopentaosyltrehalose)
   H2O + Maltopentaosyltrehalose → Maltopentaose + Trehalose  (cytosol)
   Genes: WP_012480459.1

55. UDPglucose 4-epimerase, EC 5.1.3.2
   UDPglucose ⇌ UDPgalactose  (cytosol)
   Genes: WP_012480884.1 or WP_086016275.1

56. Hydroxypyruvate isomerase, EC 5.3.1.22
   Hydroxypyruvate ⇌ 2-Hydroxy-3-oxopropanoate  (cytosol)
   Genes: WP_012479393.1

57. Hydroxypyruvate reductase (NADH), EC 1.1.1.81
   H+ + Hydroxypyruvate + Nicotinamide adenine dinucleotide - reduced → (R)-Glycerate + Nicotinamide adenine dinucleotide  (cytosol)
   Genes: WP_012479515.1

58. Ketoinositol reductase
   Myo-Inositol + Nicotinamide adenine dinucleotide phosphate ⇌ H+ + Nicotinamide adenine dinucleotide phosphate - reduced + 2-Inosose  (cytosol)
   Genes: WP_012479399.1

59. B-galactosidase, EC 3.2.1.23
   H2O + Lactose → D-Galactose + D-Glucose  (cytosol)
   Genes: WP_012478944.1

60. B-galactosidase, EC 3.2.1.23
   H2O + Lactose → D-Galactose + D-Glucose  (periplasm)
   Genes: WP_012478944.1 or WP_080047701.1

61. Lactaldehyde dehydrogenase, EC 1.2.1.22
   H2O + L-Lactaldehyde + Nicotinamide adenine dinucleotide → 2 H+ + L-Lactate + Nicotinamide adenine dinucleotide - reduced  (cytosol)
   Genes: K7574_RS17490 [WP_005411008_1] or WP_012479650.1

62. Lacaldehyde reductase (S-propane-1,2-diol forming), EC 1.1.1.77
   H+ + L-Lactaldehyde + Nicotinamide adenine dinucleotide - reduced ⇌ (S)-Propane-1,2-diol + Nicotinamide adenine dinucleotide  (cytosol)

63. Malate decarboxylating oxidoreductase (decarboxylating), EC 1.1.1.83
   D-Malate + Nicotinamide adenine dinucleotide → CO2 + Nicotinamide adenine dinucleotide - reduced + Pyruvate  (cytosol)

64. Phosphoglycolate phosphatase, EC 3.1.3.18
   2-Phosphoglycolate + H2O → Glycolate + Phosphate  (cytosol)
   Genes: WP_012479037.1 or WP_012480346.1 or WP_012480838.1 or WP_012481127.1

65. Phosphomannomutase, EC 5.4.2.8
   D-Mannose 1-phosphate ⇌ D-Mannose 6-phosphate  (cytosol)
   Genes: WP_005407764.1 or WP_012479089.1

66. Mannose-6-phosphate isomerase, EC 5.3.1.8
   D-Mannose 6-phosphate ⇌ D-Fructose 6-phosphate  (cytosol)

67. D-fructose 6-phosphate phosphatase
   D-Fructose 6-phosphate + H2O → D-Fructose + Phosphate  (cytosol)
   Genes: WP_044571003.1

68. Hexokinase (D-fructose:ATP), EC 2.7.1.4
   ATP + D-Fructose → ADP + D-Fructose 6-phosphate + H+  (cytosol)
   Genes: WP_012480047.1

69. Mannose 6-phosphate phosphatase
   H2O + D-Mannose 6-phosphate → D-Mannose + Phosphate  (cytosol)
   Genes: WP_044571003.1

70. Hexokinase (D-mannose:ATP), EC 2.7.1.7
   ATP + D-Mannose → ADP + H+ + D-Mannose 6-phosphate  (cytosol)

71. Sucrose hydrolyzing enzyme, EC 3.2.1.48
   H2O + Sucrose → D-Fructose + D-Glucose  (cytosol)
   Genes: WP_044569629.1

72. Uridine hydrolase, EC 3.2.2.3
   H2O + Uridine → D-Ribose + Uracil  (cytosol)
   Genes: WP_004147861.1 or WP_012481151.1

73. Gamma-glutamyl-gamma aminobutyric acid dehydrogenase, EC 1.2.1.-
   Gamma-glutamyl-gamma-butyraldehyde + H2O + Nicotinamide adenine dinucleotide phosphate ⇌ Gamma-glutamyl-gamma aminobutyric acid + 2 H+ + Nicotinamide adenine dinucleotide phosphate - reduced  (cytosol)
   Genes: WP_012479650.1

74. Gamma-glutamyl-gamma-aminobutyric acid hydrolase, EC 3.5.1.94
   Gamma-glutamyl-gamma aminobutyric acid + H2O → 4-Aminobutanoate + L-Glutamate  (cytosol)
   Genes: WP_012479656.1

75. Gamma glutamyl putrescine synthase, EC 6.3.1.11
   ATP + L-Glutamate + Putrescine → ADP + Gamma-glutamyl-putrescine + H+ + Phosphate  (cytosol)
   Genes: K7574_RS07080 [WP_005408818_1]

76. Gamma glutamyl putrescine oxidase
   Gamma-glutamyl-putrescine + H2O + O2 → Gamma-glutamyl-gamma-butyraldehyde + Hydrogen peroxide + Ammonium  (cytosol)
   Genes: K7574_RS07070 [WP_012479655_1]

Subsystem: Alternate Carbon Metabolism